Lipopolysaccharide Biosynthesis / Recycling in Roseburia intestinalis L1 82
Subsystem of EMBL GEMs Roseburia intestinalis L1 82, a genome-scale metabolic model of Roseburia intestinalis L1 82. It holds 4 reactions.
The model file names no subsystems; reactions are grouped by the subsystem or pathway that their identifiers have in BiGG, VMH, KEGG or MetaCyc, so a group may be only a fragment of its pathway.

1. Galactosyltransferase LPS O antigen biosynthesis
   Undecaprenyl phosphate + UDPgalactose -> UMP + Undecaprenyl-diphosphate-galactose  (cytosol)

2. Rhamnosyl transferase LPS O antigen biosynthesis
   DTDP-L-rhamnose + Undecaprenyl-diphosphate-galactose -> DTDP + H+ + Undecaprenyl-diphosphate-galactose-rhamnose  (cytosol)

3. Mannosyl transferase LPS O antigen biosynthesis
   GDP-D-mannose + Undecaprenyl-diphosphate-galactose-rhamnose -> GDP + H+ + Undecaprenyl-diphosphate-galactose-rhamnose-mannose  (cytosol)

4. Abequosyl transferase LPS O antigen biosynthesis
   Undecaprenyl-diphosphate-galactose-rhamnose-mannose + CDP-abequose -> CDP + H+ + Undecaprenyl diphosphate galactose-rhamnose-mannose-abequose  (cytosol)